KBase model GCF_000009065.1: Transport, Vacuolar
Organism: Yersinia pestis CO92
3 reactions and 4 genes.
The model file names no subsystems; reactions are grouped by the subsystem or pathway that their identifiers have in BiGG, VMH, KEGG or MetaCyc, so a group may be only a fragment of its pathway.

1. H2Ot5 (rxn05319_c0)
   H2O [cytosol] → H2O [extracellular space]

2. GLUt2 (rxn05297_c0)
   L-Glutamate [extracellular space] + H+ [extracellular space] ⇌ L-Glutamate [cytosol] + H+ [cytosol]
   Genes: gltP [YPO0254]

3. L-lysine transport out via proton antiport reversible (rxn05305_c0)
   L-Lysine [cytosol] + H+ [extracellular space] ⇌ L-Lysine [extracellular space] + H+ [cytosol]
   Genes: YPO_RS01915 [YPO0181] and argO [YPO0918] and YPO_RS03420 [YPO0483]

Genes: gltP, YPO_RS01915, argO, YPO_RS03420